Cardiolipin Biosynthesis CL(i-13:0/a-21:0/i-20:0/i-18:0) (SMP0056498, PW057416)

Organism: Homo sapiens
Category: Disease

Summary:
Cardiolipin (CL) is an important component of the inner mitochondrial membrane where it constitutes about 20% of the total lipid composition. It is essential for the optimal function of numerous enzymes that are involved in mitochondrial energy metabolism. (Wikipedia) Cardiolipin biosynthesis occurs mainly in the mitochondria, but there also exists an alternative synthesis route for CDP-diacylglycerol that takes place in the endoplasmic reticulum. This second route may supplement this pathway. All membrane-localized enzymes are coloured dark green in the image. First, dihydroxyacetone phosphate (or glycerone phosphate) from glycolysis is used by the cytosolic enzyme glycerol-3-phosphate dehydrogenase [NAD(+)] to synthesize sn-glycerol 3-phosphate. Second, the mitochondrial outer membrane enzyme glycerol-3-phosphate acyltransferase esterifies an acyl-group to the sn-1 position of sn-glycerol 3-phosphate to form 1-acyl-sn-glycerol 3-phosphate (lysophosphatidic acid or LPA). Third, the enzyme 1-acyl-sn-glycerol-3-phosphate acyltransferase converts LPA into phosphatidic acid (PA or 1,2-diacyl-sn-glycerol 3-phosphate) by esterifying an acyl-group to the sn-2 position of the glycerol backbone. PA is then transferred to the inner mitochondrial membrane to continue cardiolipin synthesis. Fourth, magnesium-dependent phosphatidate cytidylyltransferase catalyzes the conversion of PA into CDP-diacylglycerol. Fifth, CDP-diacylglycerol--glycerol-3-phosphate 3-phosphatidyltransferase synthesizes phosphatidylglycerophosphate (PGP). Sixth, phosphatidylglycerophosphatase and protein-tyrosine phosphatase dephosphorylates PGP to form phosphatidylglycerol (PG). Last, cardiolipin synthase catalyzes the synthesis of cardiolipin by transferring a phosphatidyl group from a second CDP-diacylglycerol to PG. It requires a divalent metal cation cofactor. Newly synthesized cardiolipins undergo remodeling, a process carried out by the enzyme tafazzin. A mutated tafazzin gene disrupts this post-synthetic remodeling and causes Barth syndrome (BTHS), an X-linked human disease (PMID: 16973164). BTHS patients seem to lack acyl specificity and consequently, many potential cardiolipin species can exist (PMID: 16226238).

Proteins:
Phosphatidate cytidylyltransferase 2 (CDS2, O95674); Cardiolipin synthase (CRLS1, Q9UJA2); CDP-diacylglycerol--glycerol-3-phosphate 3-phosphatidyltransferase, mitochondrial (PGS1, Q32NB8); Glycerol-3-phosphate acyltransferase 1, mitochondrial (GPAM, Q9HCL2); Glycerol-3-phosphate dehydrogenase [NAD(+)], cytoplasmic (GPD1, P21695); Phosphatidylglycerophosphatase and protein-tyrosine phosphatase 1 (PTPMT1, Q8WUK0); 1-acyl-sn-glycerol-3-phosphate acyltransferase epsilon (AGPAT5, Q9NUQ2)

Metabolites:
Anteisoheneicosanoyl-CoA; CDP-DG(i-13:0/a-21:0); CDP-DG(i-20:0/i-18:0); CL(i-13:0/a-21:0/i-20:0/i-18:0); Coenzyme A; Cytidine monophosphate; Cytidine triphosphate; Dihydroxyacetone phosphate; Glycerol 3-phosphate; Hydrogen Ion; Isotridecanoyl-CoA; LPA(i-13:0/0:0); NAD; NADH; PA(i-13:0/a-21:0); PG(i-13:0/a-21:0); PGP(i-13:0/a-21:0); Phosphate; Pyrophosphate; Water

Reactions:
1. NADH + Dihydroxyacetone phosphate + Hydrogen Ion => NAD + Glycerol 3-phosphate; catalysed by Glycerol-3-phosphate dehydrogenase [NAD(+)], cytoplasmic (GPD1)
2. Isotridecanoyl-CoA + Glycerol 3-phosphate => Coenzyme A + LPA(i-13:0/0:0); catalysed by Glycerol-3-phosphate acyltransferase 1, mitochondrial (GPAM)
3. LPA(i-13:0/0:0) + Anteisoheneicosanoyl-CoA => Coenzyme A + PA(i-13:0/a-21:0); catalysed by 1-acyl-sn-glycerol-3-phosphate acyltransferase epsilon (AGPAT5)
4. Cytidine triphosphate + PA(i-13:0/a-21:0) => Pyrophosphate + CDP-DG(i-13:0/a-21:0); catalysed by Phosphatidate cytidylyltransferase 2 (CDS2); EC 2.7.7.41
5. CDP-DG(i-13:0/a-21:0) + Glycerol 3-phosphate => Cytidine monophosphate + PGP(i-13:0/a-21:0); catalysed by CDP-diacylglycerol--glycerol-3-phosphate 3-phosphatidyltransferase, mitochondrial (PGS1); EC 2.7.8.5
6. PGP(i-13:0/a-21:0) + Water => PG(i-13:0/a-21:0) + Phosphate; catalysed by Phosphatidylglycerophosphatase and protein-tyrosine phosphatase 1 (PTPMT1)
7. CDP-DG(i-20:0/i-18:0) + PG(i-13:0/a-21:0) => Cytidine monophosphate + CL(i-13:0/a-21:0/i-20:0/i-18:0); catalysed by Cardiolipin synthase (CRLS1)

Linked pathways:
Glycolysis via Dihydroxyacetone phosphate

References:
PMID 16678169, PMID 21173190, PMID 22409430, PMID 18238778, PMID 16460752, PMID 24549054, PMID 7772607, PMID 14702039, PMID 17974005